A KEGG organism pathway
Organism: Opitutus terrae (Prokaryotes > Bacteria > Verrucomicrobiota > Opitutus) (part 2 of 7)
The steps and any description are KEGG's general ones. This genome's genes are matched to them by orthology.

Reaction sequence 9
7. 7-Carboxy-7-carbaguanine <=> 7-Cyano-7-carbaguanine. 2 ATP + Ammonia + 7-Carboxy-7-carbaguanine <=> 2 AMP + 2 Diphosphate + 7-Cyano-7-carbaguanine (R09978, EC 6.3.4.20). Catalysed by 7-cyano-7-deazaguanine synthase: Oter_0861.
8. 7-Cyano-7-carbaguanine <=> 7-Aminomethyl-7-carbaguanine. 7-Aminomethyl-7-carbaguanine + 2 NADP+ <=> 7-Cyano-7-carbaguanine + 2 NADPH + 2 H+ (R07605, EC 1.7.1.13). Catalysed by 7-cyano-7-deazaguanine reductase: Oter_0282.

Reaction sequence 10
1. D-Fructose 6-phosphate <=> D-Glucosamine 6-phosphate. L-Glutamine + D-Fructose 6-phosphate <=> L-Glutamate + D-Glucosamine 6-phosphate (R00768, EC 2.6.1.16). Catalysed by glutamine---fructose-6-phosphate transaminase (isomerizing): Oter_3367, Oter_4351.
2. D-Glucosamine 6-phosphate <=> alpha-D-Glucosamine 1-phosphate. alpha-D-Glucosamine 1-phosphate <=> D-Glucosamine 6-phosphate (R02060, EC 5.4.2.10). Catalysed by phosphoglucosamine mutase: Oter_3596.
3. alpha-D-Glucosamine 1-phosphate <=> N-Acetyl-alpha-D-glucosamine 1-phosphate. Acetyl-CoA + alpha-D-Glucosamine 1-phosphate <=> CoA + N-Acetyl-alpha-D-glucosamine 1-phosphate (R05332, EC 2.3.1.157). Catalysed by bifunctional UDP-N-acetylglucosamine pyrophosphorylase / glucosamine-1-phosphate N-acetyltransferase: Oter_2108.
4. N-Acetyl-alpha-D-glucosamine 1-phosphate <=> UDP-N-acetyl-alpha-D-glucosamine. UTP + N-Acetyl-alpha-D-glucosamine 1-phosphate <=> Diphosphate + UDP-N-acetyl-alpha-D-glucosamine (R00416, EC 2.7.7.23). Catalysed by UDP-N-acetylglucosamine/UDP-N-acetylgalactosamine diphosphorylase: Oter_3747; bifunctional UDP-N-acetylglucosamine pyrophosphorylase / glucosamine-1-phosphate N-acetyltransferase: Oter_2108.
5. UDP-N-acetyl-alpha-D-glucosamine <=> UDP-N-acetyl-3-(1-carboxyvinyl)-D-glucosamine. Phosphoenolpyruvate + UDP-N-acetyl-alpha-D-glucosamine <=> UDP-N-acetyl-3-(1-carboxyvinyl)-D-glucosamine + Orthophosphate (R00660, EC 2.5.1.7). Catalysed by UDP-N-acetylglucosamine 1-carboxyvinyltransferase: Oter_0277.
6. UDP-N-acetyl-3-(1-carboxyvinyl)-D-glucosamine <=> UDP-N-acetylmuramate. UDP-N-acetylmuramate + NAD+ <=> UDP-N-acetyl-3-(1-carboxyvinyl)-D-glucosamine + NADH + H+ (R03191, EC 1.3.1.98). Catalysed by UDP-N-acetylmuramate dehydrogenase: Oter_2589. Alternatively: UDP-N-acetylmuramate + NADP+ <=> UDP-N-acetyl-3-(1-carboxyvinyl)-D-glucosamine + NADPH + H+ (R03192, EC 1.3.1.98). Catalysed by UDP-N-acetylmuramate dehydrogenase: Oter_2589.

Reaction sequence 11
1. Chorismate <=> Anthranilate. Chorismate + Ammonia <=> Anthranilate + Pyruvate + H2O (R00985, EC 4.1.3.27). Catalysed by anthranilate synthase component I: Oter_3368; anthranilate synthase component II: Oter_0176. Alternatively: Chorismate + L-Glutamine <=> Anthranilate + Pyruvate + L-Glutamate (R00986, EC 4.1.3.27). Catalysed by anthranilate synthase component I: Oter_3368; anthranilate synthase component II: Oter_0176.
2. Anthranilate <=> N-(5-Phospho-D-ribosyl)anthranilate. N-(5-Phospho-D-ribosyl)anthranilate + Diphosphate <=> Anthranilate + 5-Phospho-alpha-D-ribose 1-diphosphate (R01073, EC 2.4.2.18). Catalysed by anthranilate phosphoribosyltransferase: Oter_3597.
3. N-(5-Phospho-D-ribosyl)anthranilate <=> 1-(2-Carboxyphenylamino)-1-deoxy-D-ribulose 5-phosphate (R03509, EC 5.3.1.24). Catalysed by phosphoribosylanthranilate isomerase: Oter_3474.
4. 1-(2-Carboxyphenylamino)-1-deoxy-D-ribulose 5-phosphate <=> Indoleglycerol phosphate. 1-(2-Carboxyphenylamino)-1-deoxy-D-ribulose 5-phosphate <=> Indoleglycerol phosphate + CO2 + H2O (R03508, EC 4.1.1.48). Catalysed by indole-3-glycerol phosphate synthase: Oter_3554.
5. Indoleglycerol phosphate <=> L-Tryptophan. L-Serine + Indoleglycerol phosphate <=> L-Tryptophan + D-Glyceraldehyde 3-phosphate + H2O (R02722, EC 4.2.1.20). Catalysed by tryptophan synthase alpha chain: Oter_2556; tryptophan synthase beta chain: Oter_2688; tryptophan synthase beta chain: Oter_0816.

Reaction sequence 12
1. L-Glutamate <=> N-Acetyl-L-glutamate. Acetyl-CoA + L-Glutamate <=> CoA + N-Acetyl-L-glutamate (R00259, EC 2.3.1.1). Catalysed by amino-acid N-acetyltransferase: Oter_1591; glutamate N-acetyltransferase / amino-acid N-acetyltransferase: Oter_0692; amino-acid N-acetyltransferase: Oter_2793.
2. N-Acetyl-L-glutamate <=> N-Acetyl-L-glutamate 5-phosphate. ATP + N-Acetyl-L-glutamate <=> ADP + N-Acetyl-L-glutamate 5-phosphate (R02649, EC 2.7.2.8). Catalysed by acetylglutamate kinase: Oter_0691.
3. N-Acetyl-L-glutamate 5-phosphate <=> N-Acetyl-L-glutamate 5-semialdehyde. N-Acetyl-L-glutamate 5-semialdehyde + Orthophosphate + NADP+ <=> N-Acetyl-L-glutamate 5-phosphate + NADPH + H+ (R03443, EC 1.2.1.38). Catalysed by N-acetyl-gamma-glutamyl-phosphate reductase: Oter_0695.
4. N-Acetyl-L-glutamate 5-semialdehyde <=> N-Acetylornithine. N-Acetylornithine + 2-Oxoglutarate <=> N-Acetyl-L-glutamate 5-semialdehyde + L-Glutamate (R02283, EC 2.6.1.11). Catalysed by acetylornithine/N-succinyldiaminopimelate aminotransferase: Oter_0690.
5. N-Acetylornithine <=> L-Ornithine. N-Acetylornithine + H2O <=> Acetate + L-Ornithine (R00669, EC 3.5.1.16). Catalysed by acetylornithine deacetylase: Oter_2918. Alternatively: N-Acetylornithine + L-Glutamate <=> L-Ornithine + N-Acetyl-L-glutamate (R02282, EC 2.3.1.35). Catalysed by glutamate N-acetyltransferase / amino-acid N-acetyltransferase: Oter_0692.

Reaction sequence 13
1. D-Glucose 1-phosphate <=> ADP-glucose. ATP + D-Glucose 1-phosphate <=> Diphosphate + ADP-glucose (R00948, EC 2.7.7.27). Catalysed by glucose-1-phosphate adenylyltransferase: Oter_3366.
2. ADP-glucose <=> Amylose. ADP-glucose + Amylose <=> ADP + Amylose (R02421, EC 2.4.1.21). Catalysed by starch synthase: Oter_2664.
3. Amylose <=> Starch (R02110, EC 2.4.1.18). Catalysed by 1,4-alpha-glucan branching enzyme: Oter_0342, Oter_3844.
4. Starch <=> Maltodextrin. Starch + n H2O <=> (n+1) Maltodextrin (R11261, EC 3.2.1.68). Catalysed by isoamylase: Oter_2010.
5. Maltodextrin <=> 1-alpha-D-[(1->4)-alpha-D-Glucosyl](n-1)-alpha-D-glucopyranoside (R01824, EC 5.4.99.15). Catalysed by (1->4)-alpha-D-glucan 1-alpha-D-glucosylmutase: Oter_2012.
6. 1-alpha-D-[(1->4)-alpha-D-Glucosyl](n-1)-alpha-D-glucopyranoside <=> alpha,alpha-Trehalose. 1-alpha-D-[(1->4)-alpha-D-Glucosyl](n-1)-alpha-D-glucopyranoside + H2O <=> alpha,alpha-Trehalose + Maltodextrin (R11256, EC 3.2.1.141). Catalysed by maltooligosyltrehalose trehalohydrolase: Oter_2011, Oter_3664.

Reaction sequence 14
1. IMP <=> Xanthosine 5'-phosphate. IMP + NAD+ + H2O <=> Xanthosine 5'-phosphate + NADH + H+ (R01130, EC 1.1.1.205). Catalysed by IMP dehydrogenase: Oter_2805.
2. Xanthosine 5'-phosphate <=> GMP. ATP + Xanthosine 5'-phosphate + Ammonia <=> AMP + Diphosphate + GMP (R01230, EC 6.3.5.2). Catalysed by GMP synthase (glutamine-hydrolysing): Oter_0192, Oter_1254. Alternatively: ATP + Xanthosine 5'-phosphate + L-Glutamine + H2O <=> AMP + Diphosphate + GMP + L-Glutamate (R01231, EC 6.3.5.2). Catalysed by GMP synthase (glutamine-hydrolysing): Oter_0192, Oter_1254.
3. GMP <=> GDP. ATP + GMP <=> ADP + GDP (R00332, EC 2.7.4.8). Catalysed by guanylate kinase: Oter_0793.
4. GDP <=> GTP. ATP + GDP <=> ADP + GTP (R00330, EC 2.7.4.6). Catalysed by nucleoside-diphosphate kinase: Oter_2667.

Reaction sequence 15
1. UMP <=> UDP. ATP + UMP <=> ADP + UDP (R00158, EC 2.7.4.22). Catalysed by uridylate kinase: Oter_4151.
2. UDP <=> UTP. ATP + UDP <=> ADP + UTP (R00156, EC 2.7.4.6). Catalysed by nucleoside-diphosphate kinase: Oter_2667.
3. UTP <=> CTP. ATP + UTP + Ammonia <=> ADP + Orthophosphate + CTP (R00571, EC 6.3.4.2). Catalysed by CTP synthase: Oter_0052. Alternatively: ATP + UTP + L-Glutamine + H2O <=> ADP + Orthophosphate + CTP + L-Glutamate (R00573, EC 6.3.4.2). Catalysed by CTP synthase: Oter_0052.
4. CTP <=> CDP. ATP + CDP <=> ADP + CTP (R00570, EC 2.7.4.6). Catalysed by nucleoside-diphosphate kinase: Oter_2667.

Reaction sequence 16
1. L-Aspartate <=> Iminoaspartate. L-Aspartate + Oxygen <=> Iminoaspartate + Hydrogen peroxide (R00481, EC 1.4.3.16). Catalysed by L-aspartate oxidase: Oter_0787.
2. Iminoaspartate <=> Quinolinate. Quinolinate + 2 H2O + Orthophosphate <=> Iminoaspartate + Glycerone phosphate (R04292, EC 2.5.1.72). Catalysed by quinolinate synthase: Oter_0785.
3. Quinolinate <=> Nicotinate D-ribonucleotide. Nicotinate D-ribonucleotide + Diphosphate + CO2 <=> Quinolinate + 5-Phospho-alpha-D-ribose 1-diphosphate (R03348, EC 2.4.2.19). Catalysed by nicotinate-nucleotide pyrophosphorylase (carboxylating): Oter_0786.
4. Nicotinate D-ribonucleotide <=> Deamino-NAD+. ATP + Nicotinate D-ribonucleotide <=> Diphosphate + Deamino-NAD+ (R03005, EC 2.7.7.1, 2.7.7.18). Catalysed by nicotinate-nucleotide adenylyltransferase: Oter_1760; HTH-type transcriptional regulator, transcriptional repressor of NAD biosynthesis genes: Oter_2174.
5. Deamino-NAD+ <=> NAD+. ATP + Deamino-NAD+ + L-Glutamine + H2O <=> AMP + Diphosphate + NAD+ + L-Glutamate (R00257, EC 6.3.5.1). Catalysed by NAD+ synthase (glutamine-hydrolysing): Oter_1045, Oter_3756.

Reaction sequence 17
1. Pantothenate <=> D-4'-Phosphopantothenate. ATP + Pantothenate <=> ADP + D-4'-Phosphopantothenate (R03018, EC 2.7.1.33). Catalysed by type III pantothenate kinase: Oter_0784.
2. D-4'-Phosphopantothenate <=> (R)-4'-Phosphopantothenoyl-L-cysteine. CTP + D-4'-Phosphopantothenate + L-Cysteine <=> CMP + Diphosphate + (R)-4'-Phosphopantothenoyl-L-cysteine (R04231, EC 6.3.2.5). Catalysed by phosphopantothenoylcysteine decarboxylase / phosphopantothenate---cysteine ligase: Oter_0782.
3. (R)-4'-Phosphopantothenoyl-L-cysteine <=> Pantetheine 4'-phosphate. (R)-4'-Phosphopantothenoyl-L-cysteine <=> Pantetheine 4'-phosphate + CO2 (R03269, EC 4.1.1.36). Catalysed by phosphopantothenoylcysteine decarboxylase / phosphopantothenate---cysteine ligase: Oter_0782.
4. Pantetheine 4'-phosphate <=> Dephospho-CoA. ATP + Pantetheine 4'-phosphate <=> Diphosphate + Dephospho-CoA (R03035, EC 2.7.7.3). Catalysed by pantetheine-phosphate adenylyltransferase: Oter_3642.
5. Dephospho-CoA <=> CoA. ATP + Dephospho-CoA <=> ADP + CoA (R00130, EC 2.7.1.24). Catalysed by dephospho-CoA kinase: Oter_3081.

Reaction sequence 18
1. D-Glucose 1-phosphate <=> UDP-glucose. UTP + D-Glucose 1-phosphate <=> Diphosphate + UDP-glucose (R00289, EC 2.7.7.9). Catalysed by UTP--glucose-1-phosphate uridylyltransferase: Oter_1565.
2. UDP-glucose <=> Amylose. UDP-glucose + Amylose <=> UDP + Amylose (R00292, EC 2.4.1.11). Catalysed by glycogen synthase: Oter_2766.
3. From the substrate of step 1: D-Glucose 1-phosphate <=> ADP-glucose. Reaction R00948 (Oter_3366), as in step 1 of reaction sequence 13.
4. ADP-glucose <=> Amylose. Reaction R02421 (Oter_2664), as in step 2 of reaction sequence 13.
5. Amylose <=> Starch. Reaction R02110 (Oter_0342, Oter_3844), as in step 3 of reaction sequence 13.

Reaction sequence 19
1. GTP <=> (8S)-3',8-Cyclo-7,8-dihydroguanosine 5'-triphosphate. GTP + S-Adenosyl-L-methionine + Reduced acceptor <=> (8S)-3',8-Cyclo-7,8-dihydroguanosine 5'-triphosphate + 5'-Deoxyadenosine + L-Methionine + Acceptor (R09394, EC 4.1.99.22). Catalysed by GTP 3',8-cyclase: Oter_0951.
2. (8S)-3',8-Cyclo-7,8-dihydroguanosine 5'-triphosphate <=> Precursor Z. (8S)-3',8-Cyclo-7,8-dihydroguanosine 5'-triphosphate + H2O <=> Precursor Z + Diphosphate (R11372, EC 4.6.1.17). Catalysed by cyclic pyranopterin monophosphate synthase: Oter_0949.
3. Precursor Z <=> Molybdopterin. Precursor Z + 2 Thiocarboxy-[sulfur-carrier protein] <=> Molybdopterin + 2 Sulfur-carrier protein (R09395, EC 2.8.1.12). Catalysed by molybdopterin synthase catalytic subunit: Oter_0947.
4. Molybdopterin <=> Adenylated molybdopterin. ATP + Molybdopterin <=> Diphosphate + Adenylated molybdopterin (R09726, EC 2.7.7.75). Catalysed by molybdopterin adenylyltransferase: Oter_2387.
5. Adenylated molybdopterin <=> Molybdoenzyme molybdenum cofactor. Adenylated molybdopterin + Molybdate <=> Molybdoenzyme molybdenum cofactor + AMP + H2O (R09735, EC 2.10.1.1). Catalysed by molybdopterin molybdotransferase: Oter_0950.

Reaction sequence 20
1. IMP <=> N6-(1,2-Dicarboxyethyl)-AMP. GTP + IMP + L-Aspartate <=> GDP + Orthophosphate + N6-(1,2-Dicarboxyethyl)-AMP (R01135, EC 6.3.4.4). Catalysed by adenylosuccinate synthase: Oter_2804.
2. N6-(1,2-Dicarboxyethyl)-AMP <=> AMP. N6-(1,2-Dicarboxyethyl)-AMP <=> Fumarate + AMP (R01083, EC 4.3.2.2). Catalysed by adenylosuccinate lyase: Oter_1402.
3. AMP <=> ADP. ATP + AMP <=> 2 ADP (R00127, EC 2.7.4.3). Catalysed by adenylate kinase: Oter_1863.
4. ADP <=> ATP. ATP + NDP <=> ADP + Nucleoside triphosphate (R00331, EC 2.7.4.6). Catalysed by nucleoside-diphosphate kinase: Oter_2667.

Reaction sequence 21
1. D-Ribulose 5-phosphate <=> D-Arabinose 5-phosphate. D-Arabinose 5-phosphate <=> D-Ribulose 5-phosphate (R01530, EC 5.3.1.13). Catalysed by arabinose-5-phosphate isomerase: Oter_0629.
2. D-Arabinose 5-phosphate <=> 3-Deoxy-D-manno-octulosonate 8-phosphate. 3-Deoxy-D-manno-octulosonate 8-phosphate + Orthophosphate <=> Phosphoenolpyruvate + D-Arabinose 5-phosphate + H2O (R03254, EC 2.5.1.55). Catalysed by 2-dehydro-3-deoxyphosphooctonate aldolase (KDO 8-P synthase): Oter_0051.
3. 3-Deoxy-D-manno-octulosonate 8-phosphate <=> 3-Deoxy-D-manno-octulosonate. 3-Deoxy-D-manno-octulosonate 8-phosphate + H2O <=> 3-Deoxy-D-manno-octulosonate + Orthophosphate (R03350, EC 3.1.3.45). Catalysed by 3-deoxy-D-manno-octulosonate 8-phosphate phosphatase (KDO 8-P phosphatase): Oter_4205.
4. 3-Deoxy-D-manno-octulosonate <=> CMP-3-deoxy-D-manno-octulosonate. CTP + 3-Deoxy-D-manno-octulosonate <=> Diphosphate + CMP-3-deoxy-D-manno-octulosonate (R03351, EC 2.7.7.38). Catalysed by 3-deoxy-manno-octulosonate cytidylyltransferase (CMP-KDO synthetase): Oter_1913.

Reaction sequence 22
1. Tetrahydrofolate <=> 5,10-Methylenetetrahydrofolate. 5,10-Methylenetetrahydrofolate + Glycine + H2O <=> Tetrahydrofolate + L-Serine (R00945, EC 2.1.2.1). Catalysed by glycine hydroxymethyltransferase: Oter_4027.
2. 5,10-Methylenetetrahydrofolate <=> 5,10-Methenyltetrahydrofolate. 5,10-Methylenetetrahydrofolate + NADP+ <=> 5,10-Methenyltetrahydrofolate + NADPH (R01220, EC 1.5.1.5). Catalysed by methylenetetrahydrofolate dehydrogenase (NADP+) / methenyltetrahydrofolate cyclohydrolase: Oter_3793.
3. 5,10-Methenyltetrahydrofolate <=> 10-Formyltetrahydrofolate. 5,10-Methenyltetrahydrofolate + H2O <=> 10-Formyltetrahydrofolate + H+ (R01655, EC 3.5.4.9). Catalysed by methylenetetrahydrofolate dehydrogenase (NADP+) / methenyltetrahydrofolate cyclohydrolase: Oter_3793.
4. 10-Formyltetrahydrofolate <=> Tetrahydrofolate. Tetrahydrofolate + Formate + ATP <=> ADP + Orthophosphate + 10-Formyltetrahydrofolate (R00943, EC 6.3.4.3). Catalysed by formate--tetrahydrofolate ligase: Oter_1275.

Reaction sequence 23
1. Sulfate <=> Adenylyl sulfate. ATP + Sulfate <=> Diphosphate + Adenylyl sulfate (R00529, EC 2.7.7.4). Catalysed by sulfate adenylyltransferase subunit 1: Oter_2429, Oter_3944; sulfate adenylyltransferase subunit 2: Oter_2430, Oter_3943.
2. Adenylyl sulfate <=> 3'-Phosphoadenylyl sulfate. ATP + Adenylyl sulfate <=> ADP + 3'-Phosphoadenylyl sulfate (R00509, EC 2.7.1.25). Catalysed by adenylylsulfate kinase: Oter_3942.
3. 3'-Phosphoadenylyl sulfate <=> Sulfite. Thioredoxin + 3'-Phosphoadenylyl sulfate <=> Thioredoxin disulfide + Sulfite + Adenosine 3',5'-bisphosphate (R02021, EC 1.8.4.8). Catalysed by phosphoadenosine phosphosulfate reductase: Oter_2431.
4. Sulfite <=> Hydrogen sulfide. Hydrogen sulfide + 3 NADP+ + 3 H2O <=> Sulfite + 3 NADPH + 3 H+ (R00858, EC 1.8.1.2). Catalysed by sulfite reductase (NADPH) flavoprotein alpha-component: Oter_1738, Oter_3790; sulfite reductase (NADPH) hemoprotein beta-component: Oter_2432.

Reaction sequence 24
1. Glycine + Lipoylprotein <=> [Protein]-S8-aminomethyldihydrolipoyllysine + CO2 (R03425, EC 1.4.4.2). Catalysed by glycine cleavage system P protein (glycine dehydrogenase): Oter_1929.
2. [Protein]-S8-aminomethyldihydrolipoyllysine + Tetrahydrofolate <=> Dihydrolipoylprotein + 5,10-Methylenetetrahydrofolate + Ammonia (R04125, EC 2.1.2.10). Catalysed by glycine cleavage system T protein (aminomethyltransferase): Oter_3364.
3. Dihydrolipoylprotein <=> Lipoylprotein. Dihydrolipoylprotein + NAD+ <=> Lipoylprotein + NADH + H+ (R03815, EC 1.8.1.4). Catalysed by dihydrolipoyl dehydrogenase: Oter_2712, Oter_4192.
4. From the substrate of step 2: Glycine + Tetrahydrofolate <=> Ammonia + 5,10-Methylenetetrahydrofolate. Glycine + Tetrahydrofolate + NAD+ <=> 5,10-Methylenetetrahydrofolate + Ammonia + CO2 + NADH + H+ (R01221, EC 1.4.1.27). Catalysed by glycine cleavage system P protein (glycine dehydrogenase): Oter_1929; dihydrolipoyl dehydrogenase: Oter_2712, Oter_4192; glycine cleavage system T protein (aminomethyltransferase): Oter_3364; glycine cleavage system H protein: Oter_3363.

Reaction sequence 25
1. 3-Methyl-2-oxobutanoic acid + Acetyl-CoA <=> alpha-Isopropylmalate. alpha-Isopropylmalate + CoA <=> Acetyl-CoA + 3-Methyl-2-oxobutanoic acid + H2O (R01213, EC 2.3.3.13). Catalysed by 2-isopropylmalate synthase: Oter_3113, Oter_4179.
2. alpha-Isopropylmalate => (2R,3S)-3-Isopropylmalate. alpha-Isopropylmalate <=> 2-Isopropylmaleate + H2O (R03968, EC 4.2.1.33). Catalysed by 3-isopropylmalate/(R)-2-methylmalate dehydratase large subunit: Oter_2680; 3-isopropylmalate/(R)-2-methylmalate dehydratase small subunit: Oter_2681. Then: (2R,3S)-3-Isopropylmalate <=> 2-Isopropylmaleate + H2O (R04001, EC 4.2.1.33). Catalysed by 3-isopropylmalate/(R)-2-methylmalate dehydratase large subunit: Oter_2680; 3-isopropylmalate/(R)-2-methylmalate dehydratase small subunit: Oter_2681.
3. (2R,3S)-3-Isopropylmalate <=> 4-Methyl-2-oxopentanoate. (2R,3S)-3-Isopropylmalate + NAD+ <=> (2S)-2-Isopropyl-3-oxosuccinate + NADH + H+ (R04426, EC 1.1.1.85). Catalysed by 3-isopropylmalate dehydrogenase: Oter_3663. Then: 4-Methyl-2-oxopentanoate + CO2 <=> (2S)-2-Isopropyl-3-oxosuccinate (R01652). Non-enzymatic.

Reaction sequence 26 (genes listed for only part of it)
1. Acetyl-CoA <=> Malonyl-CoA. ATP + Acetyl-CoA + HCO3- <=> ADP + Orthophosphate + Malonyl-CoA (R00742, EC 6.4.1.2). Catalysed by acetyl-CoA carboxylase, biotin carboxylase subunit: Oter_1675; acetyl-CoA carboxylase carboxyl transferase subunit alpha: Oter_2030; acetyl-CoA carboxylase carboxyl transferase subunit beta: Oter_3526; acetyl-CoA carboxylase biotin carboxyl carrier protein: Oter_1676.
2. Malonyl-CoA <=> Malonyl-[acyl-carrier protein]. Malonyl-CoA + Acyl-carrier protein <=> CoA + Malonyl-[acyl-carrier protein] (R01626, EC 2.3.1.39). Catalysed by [acyl-carrier-protein] S-malonyltransferase: Oter_3194.
3. From the substrate of step 1: Acetyl-CoA <=> Acetyl-[acyl-carrier protein]. Reaction R01624. No gene is listed for this step.
4. Acetyl-[acyl-carrier protein] + Malonyl-[acyl-carrier protein] <=> Acetoacetyl-[acp]. Reaction R04355 (Oter_4015, Oter_2527, Oter_3288, Oter_3787), as in step 1 of reaction sequence 1.
Alternative to steps 3-4: Acetyl-CoA + Malonyl-[acyl-carrier protein] <=> Acetoacetyl-[acp]. Acetyl-CoA + Malonyl-[acyl-carrier protein] <=> Acetoacetyl-[acp] + CoA + CO2 (R10707, EC 2.3.1.180). Catalysed by 3-oxoacyl-[acyl-carrier-protein] synthase III: Oter_0049, Oter_3601.

Reaction sequence 27
1. Pyruvate + Thiamin diphosphate => 2-(alpha-Hydroxyethyl)thiamine diphosphate. Pyruvate + Thiamin diphosphate <=> 2-(alpha-Hydroxyethyl)thiamine diphosphate + CO2 (R00014, EC 1.2.4.1, 2.2.1.6). Catalysed by pyruvate dehydrogenase E1 component subunit alpha: Oter_2847; pyruvate dehydrogenase E1 component subunit beta: Oter_2846; acetolactate synthase I/II/III large subunit: Oter_0158, Oter_2028; acetolactate synthase I/III small subunit: Oter_0157, Oter_3481.
2. 2-(alpha-Hydroxyethyl)thiamine diphosphate + Enzyme N6-(lipoyl)lysine <=> [Dihydrolipoyllysine-residue acetyltransferase] S-acetyldihydrolipoyllysine + Thiamin diphosphate (R03270, EC 1.2.4.1). Catalysed by pyruvate dehydrogenase E1 component subunit alpha: Oter_2847; pyruvate dehydrogenase E1 component subunit beta: Oter_2846.
3. [Dihydrolipoyllysine-residue acetyltransferase] S-acetyldihydrolipoyllysine => Acetyl-CoA + Enzyme N6-(dihydrolipoyl)lysine. Acetyl-CoA + Enzyme N6-(dihydrolipoyl)lysine <=> CoA + [Dihydrolipoyllysine-residue acetyltransferase] S-acetyldihydrolipoyllysine (R02569, EC 2.3.1.12). Catalysed by pyruvate dehydrogenase E2 component (dihydrolipoyllysine-residue acetyltransferase): Oter_2845.
Alternative to steps 1-3: Pyruvate <=> Acetyl-CoA. Pyruvate + CoA + NAD+ <=> Acetyl-CoA + CO2 + NADH + H+ (R00209, EC 1.2.1.104). Catalysed by pyruvate dehydrogenase E1 component subunit alpha: Oter_2847; pyruvate dehydrogenase E1 component subunit beta: Oter_2846; dihydrolipoyl dehydrogenase: Oter_2712, Oter_4192; pyruvate dehydrogenase E2 component (dihydrolipoyllysine-residue acetyltransferase): Oter_2845. Alternatively: 2 Reduced ferredoxin + Acetyl-CoA + CO2 + 2 H+ <=> 2 Oxidized ferredoxin + Pyruvate + CoA (R01196, EC 1.2.7.1, 1.2.7.11). Catalysed by 2-oxoglutarate/2-oxoacid ferredoxin oxidoreductase subunit alpha: Oter_0740; 2-oxoglutarate/2-oxoacid ferredoxin oxidoreductase subunit beta: Oter_0742; pyruvate-ferredoxin/flavodoxin oxidoreductase: Oter_0605. Alternatively: Pyruvate + CoA + Oxidized flavodoxin <=> Acetyl-CoA + CO2 + Reduced flavodoxin (R10866, EC 1.2.8.1). Catalysed by pyruvate-ferredoxin/flavodoxin oxidoreductase: Oter_0605.
4. Enzyme N6-(dihydrolipoyl)lysine <=> Enzyme N6-(lipoyl)lysine. Reaction R07618 (Oter_2712, Oter_4192), as in step 6 of reaction sequence 2.

Reaction sequence 28
1. D-Glucose 1-phosphate <=> dTDP-glucose. dTTP + D-Glucose 1-phosphate <=> Diphosphate + dTDP-glucose (R02328, EC 2.7.7.24). Catalysed by glucose-1-phosphate thymidylyltransferase: Oter_3996.
2. dTDP-glucose <=> dTDP-4-oxo-6-deoxy-D-glucose. dTDP-glucose <=> dTDP-4-oxo-6-deoxy-D-glucose + H2O (R06513, EC 4.2.1.46). Catalysed by dTDP-glucose 4,6-dehydratase: Oter_3994.
3. dTDP-4-oxo-6-deoxy-D-glucose <=> dTDP-4-dehydro-beta-L-rhamnose (R06514, EC 5.1.3.13). Catalysed by dTDP-4-dehydrorhamnose 3,5-epimerase: Oter_3992.
4. dTDP-4-dehydro-beta-L-rhamnose <=> dTDP-L-rhamnose. dTDP-L-rhamnose + NADP+ <=> dTDP-4-dehydro-beta-L-rhamnose + NADPH + H+ (R02777, EC 1.1.1.133). Catalysed by dTDP-4-dehydrorhamnose reductase: Oter_0850, Oter_3993.

Reaction sequence 29
1. Octanoyl-[acp] <=> [Lipoyl-carrier protein E2]-N6-octanoyl-L-lysine. Octanoyl-[acp] + Lipoyl-carrier protein E2 <=> [Lipoyl-carrier protein E2]-N6-octanoyl-L-lysine + Acyl-carrier protein (R12427, EC 2.3.1.181). Catalysed by lipoyl(octanoyl) transferase: Oter_2081.
2. [Lipoyl-carrier protein E2]-N6-octanoyl-L-lysine <=> Enzyme N6-(dihydrolipoyl)lysine. [Lipoyl-carrier protein E2]-N6-octanoyl-L-lysine + [Fe-S] cluster scaffold protein carrying a [4Fe-4S]2+ cluster + 2 S-Adenosyl-L-methionine + 2 Reduced [2Fe-2S] ferredoxin + 8 H+ <=> Enzyme N6-(dihydrolipoyl)lysine + [Fe-S] cluster scaffold protein + 2 Hydrogen sulfide + 4 Fe2+ + 2 L-Methionine + 2 5'-Deoxyadenosine + 2 Oxidized [2Fe-2S] ferredoxin (R12423, EC 2.8.1.8). Catalysed by lipoyl synthase: Oter_2080.
3. From the substrate of step 1: Octanoyl-[acp] <=> [Glycine cleavage system H]-N6-octanoyl-L-lysine. Octanoyl-[acp] + Glycine cleavage system H <=> [Glycine cleavage system H]-N6-octanoyl-L-lysine + Acyl-carrier protein (R12428, EC 2.3.1.181). Catalysed by lipoyl(octanoyl) transferase: Oter_2081; lipoyl(octanoyl) transferase: Oter_0851.
4. [Glycine cleavage system H]-N6-octanoyl-L-lysine <=> Dihydrolipoylprotein. [Glycine cleavage system H]-N6-octanoyl-L-lysine + [Fe-S] cluster scaffold protein carrying a [4Fe-4S]2+ cluster + 2 S-Adenosyl-L-methionine + 2 Reduced [2Fe-2S] ferredoxin + 8 H+ <=> Dihydrolipoylprotein + [Fe-S] cluster scaffold protein + 2 Hydrogen sulfide + 4 Fe2+ + 2 L-Methionine + 2 5'-Deoxyadenosine + 2 Oxidized [2Fe-2S] ferredoxin (R12424, EC 2.8.1.8). Catalysed by lipoyl synthase: Oter_2080.

Reaction sequence 30
1. GMP <=> Guanosine. GMP + H2O <=> Guanosine + Orthophosphate (R01227, EC 3.1.3.5). Catalysed by 5'/3'-nucleotidase: Oter_2412.
2. Guanosine <=> Guanine. Guanosine + Orthophosphate <=> Guanine + alpha-D-Ribose 1-phosphate (R02147, EC 2.4.2.1). Catalysed by purine/pyrimidine-nucleoside phosphorylase: Oter_1403.
3. Guanine <=> Xanthine. Guanine + H2O <=> Xanthine + Ammonia (R01676, EC 3.5.4.3). Catalysed by guanine deaminase: Oter_4544.
4. Xanthine <=> Urate. Xanthine + NAD+ + H2O <=> Urate + NADH + H+ (R02103, EC 1.17.1.4). Catalysed by xanthine dehydrogenase YagR molybdenum-binding subunit: Oter_2521; xanthine dehydrogenase YagS FAD-binding subunit: Oter_2522; xanthine dehydrogenase YagT iron-sulfur-binding subunit: Oter_2520.

Reaction sequence 31
1. L-Glutamate <=> L-Glutamyl 5-phosphate. ATP + L-Glutamate <=> ADP + L-Glutamyl 5-phosphate (R00239, EC 2.7.2.11). Catalysed by glutamate 5-kinase: Oter_4153.
2. L-Glutamyl 5-phosphate <=> L-Glutamate 5-semialdehyde. L-Glutamate 5-semialdehyde + Orthophosphate + NADP+ <=> L-Glutamyl 5-phosphate + NADPH + H+ (R03313, EC 1.2.1.41). Catalysed by glutamate-5-semialdehyde dehydrogenase: Oter_0083.
3. L-Glutamate 5-semialdehyde <=> (S)-1-Pyrroline-5-carboxylate. L-Glutamate 5-semialdehyde <=> (S)-1-Pyrroline-5-carboxylate + H2O (R03314). Non-enzymatic.
4. (S)-1-Pyrroline-5-carboxylate <=> L-Proline. L-Proline + NADP+ <=> (S)-1-Pyrroline-5-carboxylate + NADPH + H+ (R01251, EC 1.5.1.2). Catalysed by pyrroline-5-carboxylate reductase: Oter_3795, Oter_4060.

Reaction sequence 32
1. Phosphatidate <=> CDP-diacylglycerol. CTP + Phosphatidate <=> Diphosphate + CDP-diacylglycerol (R01799, EC 2.7.7.41). Catalysed by phosphatidate cytidylyltransferase: Oter_1922.
2. CDP-diacylglycerol <=> Phosphatidylserine. CDP-diacylglycerol + L-Serine <=> CMP + Phosphatidylserine (R01800, EC 2.7.8.8). Catalysed by CDP-diacylglycerol---serine O-phosphatidyltransferase: Oter_0954, Oter_2192.
3. Phosphatidylserine <=> Phosphatidylethanolamine. Phosphatidylserine <=> Phosphatidylethanolamine + CO2 (R02055, EC 4.1.1.65). Catalysed by phosphatidylserine decarboxylase: Oter_1976.

Reaction sequence 33
1. Carbamoyl phosphate + L-Ornithine <=> L-Citrulline. Carbamoyl phosphate + L-Ornithine <=> Orthophosphate + L-Citrulline (R01398, EC 2.1.3.3). Catalysed by ornithine carbamoyltransferase: Oter_0689.
2. L-Citrulline + L-Aspartate <=> N-(L-Arginino)succinate. ATP + L-Citrulline + L-Aspartate <=> AMP + Diphosphate + N-(L-Arginino)succinate (R01954, EC 6.3.4.5). Catalysed by argininosuccinate synthase: Oter_0688.
3. N-(L-Arginino)succinate <=> L-Arginine + Fumarate. N-(L-Arginino)succinate <=> Fumarate + L-Arginine (R01086, EC 4.3.2.1). Catalysed by argininosuccinate lyase: Oter_4045.

Reaction sequence 34
1. L-Serine <=> O-Acetyl-L-serine. L-Serine + Acetyl-CoA <=> O-Acetyl-L-serine + CoA (R00586, EC 2.3.1.30). Catalysed by serine O-acetyltransferase: Oter_2427.
2. O-Acetyl-L-serine + Hydrogen sulfide <=> L-Cysteine. O-Acetyl-L-serine + Hydrogen sulfide <=> L-Cysteine + Acetate (R00897, EC 2.5.1.47). Catalysed by cysteine synthase: Oter_2067, Oter_4407.

Reaction sequence 35
1. Acetyl-CoA <=> Acetyl phosphate. Acetyl-CoA + Orthophosphate <=> CoA + Acetyl phosphate (R00230, EC 2.3.1.8). Catalysed by putative phosphotransacetylase: Oter_1289.
2. Acetyl phosphate <=> Acetate. ATP + Acetate <=> ADP + Acetyl phosphate (R00315, EC 2.7.2.1). Catalysed by acetate kinase: Oter_1292.

Reaction sequence 36
1. (S)-Malate <=> Pyruvate + CO2. (S)-Malate + NADP+ <=> Pyruvate + CO2 + NADPH + H+ (R00216, EC 1.1.1.40). Catalysed by malate dehydrogenase (oxaloacetate-decarboxylating)(NADP+): Oter_3293.
2. Pyruvate <=> Phosphoenolpyruvate. ATP + Pyruvate + Orthophosphate <=> AMP + Phosphoenolpyruvate + Diphosphate (R00206, EC 2.7.9.1). Catalysed by pyruvate, orthophosphate dikinase: Oter_4089.

Reaction sequence 37
1. Starch <=> D-Glucose 1-phosphate. Starch + Orthophosphate <=> Amylose + D-Glucose 1-phosphate (R02111, EC 2.4.1.1). Catalysed by glycogen phosphorylase: Oter_4043, Oter_4427; 4-alpha-glucanotransferase: Oter_0865, Oter_3276; pullulanase: Oter_3828.
2. D-Glucose 1-phosphate <=> D-Glucose 6-phosphate (R08639, EC 5.4.2.2). Catalysed by phosphoglucomutase: Oter_3746.

Reaction sequence 38
1. L-Proline <=> (S)-1-Pyrroline-5-carboxylate. L-Proline + Quinone <=> (S)-1-Pyrroline-5-carboxylate + Hydroquinone (R01253, EC 1.5.5.2). Catalysed by RHH-type transcriptional regulator, proline utilization regulon repressor / proline dehydrogenase / delta 1-pyrroline-5-carboxylate dehydrogenase: Oter_0715.
2. (S)-1-Pyrroline-5-carboxylate <=> L-Glutamate 5-semialdehyde. L-Glutamate 5-semialdehyde <=> (S)-1-Pyrroline-5-carboxylate + H2O (R03314). Non-enzymatic.
3. L-Glutamate 5-semialdehyde <=> L-Glutamate. L-Glutamate 5-semialdehyde + NADP+ + H2O <=> L-Glutamate + NADPH + H+ (R13148, EC 1.2.1.88). Catalysed by RHH-type transcriptional regulator, proline utilization regulon repressor / proline dehydrogenase / delta 1-pyrroline-5-carboxylate dehydrogenase: Oter_0715.

Reaction sequence 39
1. GDP-mannose <=> GDP-4-dehydro-6-deoxy-D-mannose. GDP-mannose <=> GDP-4-dehydro-6-deoxy-D-mannose + H2O (R00888, EC 4.2.1.47). Catalysed by GDPmannose 4,6-dehydratase: Oter_3941, Oter_3945, Oter_4243.
2. GDP-4-dehydro-6-deoxy-D-mannose <=> GDP-L-fucose. GDP-L-fucose + NADP+ <=> GDP-4-dehydro-6-deoxy-D-mannose + NADPH + H+ (R05692, EC 1.1.1.271). Catalysed by GDP-L-fucose synthase: Oter_4242.

Reaction sequence 40
1. UDP-glucose <=> UDP-glucuronate. UDP-glucose + H2O + 2 NAD+ <=> UDP-glucuronate + 2 NADH + 2 H+ (R00286, EC 1.1.1.22). Catalysed by UDPglucose 6-dehydrogenase: Oter_2734.

The pathway described above: Metabolic pathways - Opitutus terrae
KEGG pathway ote01100
